alpha-Linolenic acid metabolism in Pseudomonas aeruginosa (strain ATCC 15692 / PAO1 / 1C / PRS 101 / LMG 12228)
Subsystem of Path2Models BMID000000140909, a genome-scale metabolic model of Pseudomonas aeruginosa (strain ATCC 15692 / PAO1 / 1C / PRS 101 / LMG 12228). It holds 4 reactions and 4 genes.
The model assigns no subsystems; reactions are grouped by the KEGG pathway of their KEGG reaction, so a group may be only a fragment of its pathway. Arrows are two-way because the pipeline did not curate directions.

1. R07899, EC 2.3.1.16
   CoA + OPC4-3-ketoacyl-CoA ⇌ acetyl-CoA(4-) + jasmonoyl-CoA  (intracellular)
   Genes: PA2940 or foaB or PA3454
   KEGG R07899

2. R07895, EC 2.3.1.16
   CoA + OPC6-3-ketoacyl-CoA ⇌ acetyl-CoA(4-) + OPC4-CoA  (intracellular)
   Genes: PA2940 or foaB or PA3454
   KEGG R07895

3. R07891, EC 2.3.1.16
   CoA + OPC8-3-ketoacyl-CoA ⇌ acetyl-CoA(4-) + OPC6-CoA  (intracellular)
   Genes: PA2940 or foaB or PA3454
   KEGG R07891

4. R07869, EC 1.13.11.12
   dioxygen + alpha-linolenate ⇌ (9Z,11E,13S,15Z)-13-hydroperoxyoctadeca-9,11,15-trienoate  (intracellular)
   Genes: MetaCyc_GCXG_1372_MONOMER
   KEGG R07869